A KEGG organism pathway
Organism: Rhodococcus pyridinivorans TG9 (Prokaryotes > Bacteria > Actinomycetota > Rhodococcus)
Derived from the reference map by orthology, which does not show that the pathway is active here.

[Genes]
- mfd (CEJ39_08145): transcription-repair coupling factor [K03723; EC 5.6.2.4]
- CEJ39_15590: excinuclease ABC subunit A [K03701]
- uvrB (CEJ39_15635): excinuclease ABC subunit B [K03702]
- CEJ39_13205: excinuclease ABC subunit C [K03703]
- pcrA (CEJ39_07660): DNA helicase PcrA [K03657; EC 5.6.2.4]
- CEJ39_18250: ATP-dependent DNA helicase [K03657; EC 5.6.2.4]
- CEJ39_18280: ATP-dependent DNA helicase [K03657; EC 5.6.2.4]
- CEJ39_15750: DNA polymerase I [K02335; EC 2.7.7.7]
- CEJ39_17770: DNA ligase (NAD(+)) LigA [K01972; EC 6.5.1.2]
- CEJ39_07000: helicase [K10843; EC 5.6.2.4]

This pathway is Nucleotide excision repair - Rhodococcus pyridinivorans TG9.
KEGG pathway rby03420
Class: Genetic Information Processing > Replication and repair
